De Novo Triacylglycerol Biosynthesis TG(18:2(9Z,12Z)/20:3(8Z,11Z,14Z)/20:4(8Z,11Z,14Z,17Z)) (SMP0075522, PW076538)

Organism: Bos taurus
Category: Metabolic

Description:
A triglyceride (TG, triacylglycerol, TAG, or triacylglyceride) is an ester derived from glycerol and three fatty acids. Triglycerides are the main constituents of body fat in humans and other animals, as well as vegetable fat. They are also present in the blood to enable the bidirectional transference of adipose fat and blood glucose from the liver, and are a major component of human skin oils (Wikipedia). De novo biosynthesis of triglycerides is also known as the phosphatidic acid pathway, and it is mainly associated with the liver and adipose tissue. All membrane-localized enzymes are coloured dark green in the image. First, dihydroxyacetone phosphate (or glycerone phosphate) from glycolysis is used by the cytosolic enzyme glycerol-3-phosphate dehydrogenase [NAD(+)] to synthesize sn-glycerol 3-phosphate. Second, the mitochondrial outer membrane enzyme glycerol-3-phosphate acyltransferase esterifies an acyl-group to the sn-1 position of sn-glycerol 3-phosphate to form 1-acyl-sn-glycerol 3-phosphate (lysophosphatidic acid or LPA). The next three steps are localized to the endoplasmic reticulum membrane. The enzyme 1-acyl-sn-glycerol-3-phosphate acyltransferase converts LPA into phosphatidic acid (1,2-diacyl-sn-glycerol 3-phosphate) by esterifying an acyl-group to the sn-2 position of the glycerol backbone. Next, magnesium-dependent phosphatidate phosphatase catalyzes the conversion of phosphatidic acid into diacylglycerol. Last, the enzyme diacylglycerol O-acyltransferase synthesizes triacylglycerol from diacylglycerol and a fatty acyl-CoA.

Steps:
1. NADH + Dihydroxyacetone phosphate + Hydrogen Ion => NAD + Glycerol 3-phosphate; enzyme: Glycerol-3-phosphate dehydrogenase [NAD(+)], cytoplasmic (GPD1)
2. Linoleoyl-CoA + Glycerol 3-phosphate => Coenzyme A + LPA(18:2(9Z,12Z)/0:0); enzyme: Dihydroxyacetone phosphate acyltransferase (GNPAT)
3. Transport: LPA(18:2(9Z,12Z)/0:0) [Mitochondrial Outer Membrane] => LPA(18:2(9Z,12Z)/0:0) [Endoplasmic Reticulum Membrane]
4. LPA(18:2(9Z,12Z)/0:0) + Dihomo-gamma-Linolenoyl-CoA => Coenzyme A + PA(18:2(9Z,12Z)/20:3(8Z,11Z,14Z)); enzyme: 1-acyl-sn-glycerol-3-phosphate acyltransferase alpha (AGPAT1)
5. Water + PA(18:2(9Z,12Z)/20:3(8Z,11Z,14Z)) => DG(18:2(9Z,12Z)/20:3(8Z,11Z,14Z)/0:0) + Phosphate; enzyme: Lipin 1 (LPIN1)
6. DG(18:2(9Z,12Z)/20:3(8Z,11Z,14Z)/0:0) + Eicosatetraenoyl-CoA => Coenzyme A + TG(18:2(9Z,12Z)/20:3(8Z,11Z,14Z)/20:4(8Z,11Z,14Z,17Z)); enzyme: Diacylglycerol O-acyltransferase 1 (DGAT1)

Linked pathways:
Glycolysis via Dihydroxyacetone phosphate

Proteins:
Glycerol-3-phosphate dehydrogenase [NAD(+)], cytoplasmic (GPD1, Q5EA88); Dihydroxyacetone phosphate acyltransferase (GNPAT, A4IF87); Lipin 1 (LPIN1, E1BPE8); Diacylglycerol O-acyltransferase 1 (DGAT1, Q8MK44); 1-acyl-sn-glycerol-3-phosphate acyltransferase alpha (AGPAT1, Q95JH2)

Metabolites:
Coenzyme A; DG(18:2(9Z,12Z)/20:3(8Z,11Z,14Z)/0:0); Dihomo-gamma-Linolenoyl-CoA; Dihydroxyacetone phosphate; Eicosatetraenoyl-CoA; Glycerol 3-phosphate; Hydrogen Ion; LPA(18:2(9Z,12Z)/0:0); Linoleoyl-CoA; NAD; NADH; PA(18:2(9Z,12Z)/20:3(8Z,11Z,14Z)); Phosphate; TG(18:2(9Z,12Z)/20:3(8Z,11Z,14Z)/20:4(8Z,11Z,14Z,17Z)); Water